Nucleotide Salvage Pathway in an organism or community that the file does not name
Subsystem of 136 (SBRG/bigg_models), a genome-scale metabolic model of an organism or community that the file does not name. It holds 141 reactions and 76 genes.

1. 2',3'-cyclic-nucleotide phosphodiesterase (UMP) (periplasm) (23PDE2pp), EC 3.1.4.16
   H2O + 2',3'-Cyclic UMP -> H+ + 3'-UMP  (periplasm)
   Genes: ECIAI39_4685

2. 3'-nucleotidase (UMP) (periplasm) (3NTD2pp), EC 3.1.3.6
   3'-UMP + H2O -> Phosphate + Uridine  (periplasm)
   Genes: ECIAI39_4685

3. 2',3'-cyclic-nucleotide phosphodiesterase (CMP) (periplasm) (23PDE4pp), EC 3.1.4.16
   H2O + 2',3'-Cyclic CMP -> H+ + 3'-cmp  (periplasm)
   Genes: ECIAI39_4685

4. 3'-nucleotidase (CMP) (periplasm) (3NTD4pp), EC 3.1.3.6
   H2O + 3'-cmp -> Cytidine + Phosphate  (periplasm)
   Genes: ECIAI39_4685

5. 2',3'-cyclic-nucleotide phosphodiesterase (AMP) (periplasm) (23PDE7pp), EC 3.1.4.16
   2',3'-Cyclic AMP + H2O -> 3'-AMP + H+  (periplasm)
   Genes: ECIAI39_4685

6. 3'-nucleotidase (AMP) (periplasm) (3NTD7pp), EC 3.1.3.6
   H2O + 3'-AMP -> Phosphate + Adenosine  (periplasm)
   Genes: ECIAI39_4685

7. 2',3'-cyclic-nucleotide phosphodiesterase (GMP) (periplasm) (23PDE9pp), EC 3.1.4.16
   H2O + 2',3'-Cyclic GMP -> H+ + 3'-GMP  (periplasm)
   Genes: ECIAI39_4685

8. 3'-nucleotidase (GMP) (periplasm) (3NTD9pp), EC 3.1.3.6
   3'-GMP + H2O -> Phosphate + Guanosine  (periplasm)
   Genes: ECIAI39_4685

9. Adenylate cyclase (ADNCYC), EC 4.6.1.1
   ATP -> Diphosphate + cAMP  (cytosol)
   Genes: ECIAI39_2984

10. 3',5'-cyclic-nucleotide phosphodiesterase (PDE1), EC 3.1.4.17, 3.1.4.53
   cAMP + H2O -> H+ + AMP  (cytosol)
   Genes: dosP

11. Adenylate kinase (ADK1), EC 2.7.4.3
   ATP + AMP <-> 2 ADP  (cytosol)
   Genes: ECIAI39_0197

12. Adentylate kinase (GTP) (ADK3), EC 2.7.4.10, 2.7.4.4
   GTP + AMP <-> ADP + GDP  (cytosol)
   Genes: ECIAI39_0197

13. ADPribose diphosphatase (ADPRDP), EC 3.6.1.13
   H2O + ADPribose -> alpha-D-Ribose 5-phosphate + AMP + 2 H+  (cytosol)
   Genes: ECIAI39_3875 or ECIAI39_3531

14. AMP nucleosidase (AMPN), EC 3.2.2.4
   AMP + H2O -> alpha-D-Ribose 5-phosphate + Adenine  (cytosol)
   Genes: ECIAI39_1063

15. Adenine deaminase (ADD), EC 3.5.4.2
   H2O + H+ + Adenine -> Hypoxanthine + Ammonium  (cytosol)
   Genes: ECIAI39_4265

16. Hypoxanthine dehydrogenase (HXAND), EC 1.17.1.4
   Hypoxanthine + H2O + NAD+ -> H+ + NADH + Xanthine  (cytosol)
   Genes: ECIAI39_3281 and ECIAI39_3282 and ECIAI39_3283

17. Purine-nucleoside phosphorylase (Xanthosine) (PUNP7), EC 2.4.2.-, 2.4.2.1
   Xanthosine + Phosphate <-> alpha-D-Ribose 1-phosphate + Xanthine  (cytosol)
   Genes: ECIAI39_2550

18. Purine-nucleoside phosphorylase (Adenosine) (PUNP1), EC 2.4.2.1
   Adenosine + Phosphate <-> Adenine + alpha-D-Ribose 1-phosphate  (cytosol)
   Genes: ECIAI39_4916

19. Adenine phosphoribosyltransferase (ADPT), EC 2.4.2.7, 2.4.2.8
   Adenine + 5-Phospho-alpha-D-ribose 1-diphosphate -> Diphosphate + AMP  (cytosol)
   Genes: ECIAI39_0202

20. Purine-nucleoside phosphorylase (Deoxyadenosine) (PUNP2), EC 2.4.2.1
   Deoxyadenosine + Phosphate <-> Adenine + 2-Deoxy-D-ribose 1-phosphate  (cytosol)
   Genes: ECIAI39_4916

21. Deoxyuridine phosphorylase (DURIPP), EC 2.4.2.1, 2.4.2.2, 2.4.2.3
   Deoxyuridine + Phosphate <-> Uracil + 2-Deoxy-D-ribose 1-phosphate  (cytosol)
   Genes: ECIAI39_4914 or ECIAI39_4916

22. Purine-nucleoside phosphorylase (Deoxyguanosine) (PUNP4), EC 2.4.2.1, 2.4.2.4
   Deoxyguanosine + Phosphate <-> Guanine + 2-Deoxy-D-ribose 1-phosphate  (cytosol)
   Genes: ECIAI39_2550 or ECIAI39_4916

23. Purine-nucleoside phosphorylase (Deoxyinosine) (PUNP6), EC 2.4.2.1, 2.4.2.4
   Phosphate + Deoxyinosine <-> 2-Deoxy-D-ribose 1-phosphate + Hypoxanthine  (cytosol)
   Genes: ECIAI39_2550 or ECIAI39_4916

24. Thymidine phosphorylase (TMDPP), EC 2.4.2.2, 2.4.2.4
   Thymidine + Phosphate <-> Thymine + 2-Deoxy-D-ribose 1-phosphate  (cytosol)
   Genes: ECIAI39_4914

25. Hypoxanthine phosphoribosyltransferase (Hypoxanthine) (HXPRT), EC 2.4.2.8
   Hypoxanthine + 5-Phospho-alpha-D-ribose 1-diphosphate -> IMP + Diphosphate  (cytosol)
   Genes: ECIAI39_0413 or ECIAI39_0125

26. 5'-nucleotidase (IMP) (NTD11), EC 3.1.3.5, 3.1.3.99
   H2O + IMP -> Inosine + Phosphate  (cytosol)
   Genes: ECIAI39_2933

27. Inosine hydrolase (INSH), EC 3.2.2.1, 3.2.2.2, 3.2.2.8
   Inosine + H2O -> Hypoxanthine + D-Ribose  (cytosol)
   Genes: ECIAI39_0031

28. Purine-nucleoside phosphorylase (Inosine) (PUNP5), EC 2.4.2.1, 2.4.2.15
   Phosphate + Inosine <-> Hypoxanthine + alpha-D-Ribose 1-phosphate  (cytosol)
   Genes: ECIAI39_2550 or ECIAI39_4916

29. Purine-nucleoside phosphorylase (Guanosine) (PUNP3), EC 2.4.2.1, 2.4.2.15
   Guanosine + Phosphate <-> Guanine + alpha-D-Ribose 1-phosphate  (cytosol)
   Genes: ECIAI39_2550 or ECIAI39_4916

30. Guanine deaminase (GUAD), EC 3.5.4.3
   H2O + Guanine + H+ -> Xanthine + Ammonium  (cytosol)
   Genes: ECIAI39_3298

31. Xanthine dehydrogenase (XAND), EC 1.17.1.4
   Xanthine + H2O + NAD+ -> Urate + NADH + H+  (cytosol)
   Genes: ECIAI39_3281 and ECIAI39_3282 and ECIAI39_3283

32. Xanthine phosphoribosyltransferase (XPPT), EC 2.4.2.22, 2.4.2.8
   5-Phospho-alpha-D-ribose 1-diphosphate + Xanthine -> Xanthosine 5'-phosphate + Diphosphate  (cytosol)
   Genes: ECIAI39_0413

33. 5'-nucleotidase (XMP) (NTD10), EC 3.1.3.5
   Xanthosine 5'-phosphate + H2O -> Phosphate + Xanthosine  (cytosol)
   Genes: ECIAI39_2933

34. Xanthosine hydrolase (XTSNH), EC 3.2.2.1
   H2O + Xanthosine -> Xanthine + D-Ribose  (cytosol)
   Genes: ECIAI39_0031

35. Guanine phosphoribosyltransferase (GUAPRT), EC 2.4.2.22, 2.4.2.7, 2.4.2.8
   5-Phospho-alpha-D-ribose 1-diphosphate + Guanine -> Diphosphate + GMP  (cytosol)
   Genes: ECIAI39_0413 or ECIAI39_0125

36. Guanylate kinase (GMP:ATP) (GK1), EC 2.7.4.8
   ATP + GMP <-> ADP + GDP  (cytosol)
   Genes: ECIAI39_4170

37. 5'-nucleotidase (GMP) (NTD9), EC 3.1.3.5
   GMP + H2O -> Phosphate + Guanosine  (cytosol)
   Genes: ECIAI39_2933

38. Guanosine kinase (GSNK), EC 2.7.1.73
   ATP + Guanosine -> ADP + H+ + GMP  (cytosol)
   Genes: ECIAI39_0194

39. Pyrimidine-nucleoside phosphorylase (uracil) (PYNP2r), EC 2.4.2.2, 2.4.2.3
   Uridine + Phosphate <-> Uracil + alpha-D-Ribose 1-phosphate  (cytosol)
   Genes: ECIAI39_3171

40. Dihydrouracil dehydrogenase (NAD) (DURADx), EC 1.3.1.1
   5,6-dihydrouracil + NAD+ <-> Uracil + NADH + H+  (cytosol)
   Genes: ECIAI39_2286 and ECIAI39_2285

41. Pyrimidine oxygenase (PYROX)
   Uracil + H+ + O2 + NADH -> NAD+ + Ureidoacrylate peracid  (cytosol)
   Genes: ECIAI39_2143 and ECIAI39_2148

42. Peroxyureidoacrylate hydrolase (URACPAH), EC 3.5.1.110
   H2O + Ureidoacrylate peracid -> H+ + Carbamate + Peroxyaminoacrylate  (cytosol)
   Genes: ECIAI39_2144

43. Carbamate deaminase (CBMD), EC 3.5.1.110, 4.2.1.104
   2 H+ + Carbamate -> Ammonium + CO2  (cytosol)
   Genes: none (spontaneous)

44. Peroxyaminoacrylate reductase (POAACR)
   NADH + Peroxyaminoacrylate -> H2O + 3-Aminoacrylate + NAD+  (cytosol)
   Genes: ECIAI39_2145

45. 3-aminoacrylate hydrolase (3AMACHYD), EC 3.5.1.-
   H2O + 3-Aminoacrylate + H+ -> Malonate semialdehyde + Ammonium  (cytosol)
   Genes: ECIAI39_2146

46. Malonic semialdehyde reductase (MSAR), EC 1.1.1.-, 1.1.1.298
   Malonate semialdehyde + NADPH + H+ -> 3-Hydroxypropanoate + NADP+  (cytosol)
   Genes: ECIAI39_2147 or ECIAI39_1842

47. Uracil phosphoribosyltransferase (UPPRT), EC 2.4.2.9
   Uracil + 5-Phospho-alpha-D-ribose 1-diphosphate -> UMP + Diphosphate  (cytosol)
   Genes: ECIAI39_2639

48. 5'-nucleotidase (UMP) (NTD2), EC 3.1.3.5
   UMP + H2O -> Uridine + Phosphate  (cytosol)
   Genes: ECIAI39_2933 or ECIAI39_4845

49. Uridine kinase (GTP:Uridine) (URIK2), EC 2.7.1.48
   GTP + Uridine -> UMP + GDP + H+  (cytosol)
   Genes: ECIAI39_0947

50. UMP kinase (UMPK), EC 2.7.4.14, 2.7.4.22, 2.7.4.4
   ATP + UMP <-> ADP + UDP  (cytosol)
   Genes: ECIAI39_2237 or ECIAI39_0173

51. Insosine kinase (INSK), EC 2.7.1.73
   ATP + Inosine -> ADP + IMP + H+  (cytosol)
   Genes: ECIAI39_0194

52. Ap4A synthetase (AP4AS), EC 2.7.7
   2 ATP + H+ -> Diphosphate + P1,P4-Bis(5'-adenosyl) tetraphosphate  (cytosol)
   Genes: ECIAI39_3306

53. Ap4A hydrolase (AP4AH), EC 3.6.1.41
   P1,P4-Bis(5'-adenosyl) tetraphosphate + H2O -> 2 ADP + 2 H+  (cytosol)
   Genes: ECIAI39_0052

54. Ap5A hydrolase (AP5AH), EC 3.6.1.61
   H2O + P1,P5-Bis(5'-adenosyl) pentaphosphate -> ADP + ATP + 2 H+  (cytosol)
   Genes: ECIAI39_0052

55. ATP amine hydrolysis (spontaneous) (ATPHs), EC 3.5.4.17, 3.5.4.18
   ATP + H2O + H+ -> Ammonium + ITP  (cytosol)
   Genes: none (spontaneous)

56. Adentylate kinase (ITP) (ADK4)
   AMP + ITP <-> ADP + IDP  (cytosol)
   Genes: ECIAI39_0197

57. Nucleoside-triphosphatase (ITP) (NTP10), EC 3.6.1, 3.6.1.5
   H2O + ITP -> IDP + Phosphate + H+  (cytosol)
   Genes: ECIAI39_4626 or ECIAI39_4927

58. Nucleoside triphosphate pyrophosphorylase (itp) (NTPP9), EC 3.6.1.-, 3.6.1.8, 3.6.1.9
   H2O + ITP -> Diphosphate + IMP + H+  (cytosol)
   Genes: ECIAI39_3372

59. CMP nucleosidase (CMPN), EC 3.2.2.10
   H2O + CMP -> alpha-D-Ribose 5-phosphate + Cytosine  (cytosol)

60. Cytosine deaminase (CSND), EC 3.5.4.1
   H2O + H+ + Cytosine -> Uracil + Ammonium  (cytosol)
   Genes: ECIAI39_0343

61. Cytidylate kinase (CMP) (CYTK1), EC 2.7.4.14, 2.7.4.25
   CMP + ATP <-> ADP + CDP  (cytosol)
   Genes: ECIAI39_2237

62. Nucleoside-diphosphate kinase (ATP:CDP) (NDPK3), EC 2.7.4.6
   ATP + CDP <-> ADP + CTP  (cytosol)
   Genes: ECIAI39_2719 or ECIAI39_0197

63. Nucleoside-triphosphatase (CTP) (NTP5), EC 3.6.1.15, 3.6.1.5
   H2O + CTP -> H+ + CDP + Phosphate  (cytosol)
   Genes: ECIAI39_4626

64. Ribonucleoside-diphosphate reductase (CDP) (RNDR3), EC 1.17.4.1
   CDP + Reduced thioredoxin -> dCDP + H2O + Oxidized thioredoxin  (cytosol)
   Genes: ((ECIAI39_2376 and ECIAI39_2377) and ECIAI39_3006) or ((ECIAI39_2376 and ECIAI39_2377) and ECIAI39_2790)

65. Cytidylate kinase (dCMP) (CYTK2), EC 2.7.4.13, 2.7.4.14, 2.7.4.25
   ATP + dCMP <-> ADP + dCDP  (cytosol)
   Genes: ECIAI39_2237

66. Nucleoside-diphosphate kinase (ATP:dCDP) (NDPK7), EC 2.7.4.6
   dCDP + ATP <-> ADP + dCTP  (cytosol)
   Genes: ECIAI39_0197 or ECIAI39_2719

67. DCTP deaminase (DCTPD), EC 3.5.4.13
   H2O + dCTP + H+ -> Ammonium + dUTP  (cytosol)
   Genes: ECIAI39_0948

68. DUTP diphosphatase (DUTPDP), EC 3.6.1.-, 3.6.1.23, 3.6.1.9
   dUTP + H2O -> dUMP + Diphosphate + H+  (cytosol)
   Genes: ECIAI39_4158 or ECIAI39_2398

69. 5'-nucleotidase (dUMP) (NTD1), EC 3.1.3.5, 3.1.3.89
   H2O + dUMP -> Phosphate + Deoxyuridine  (cytosol)
   Genes: ECIAI39_2438 or ECIAI39_2933 or ECIAI39_4845

70. Deoxyuridine kinase (ATP:Deoxyuridine) (DURIK1), EC 2.7.1.145, 2.7.1.21
   ATP + Deoxyuridine -> ADP + dUMP + H+  (cytosol)
   Genes: ECIAI39_1573

71. Thymidylate synthase (TMDS), EC 2.1.1.45
   5,10-Methylenetetrahydrofolate + dUMP -> dTMP + 7,8-Dihydrofolate  (cytosol)
   Genes: ECIAI39_3246

72. DTMP kinase (DTMPK), EC 2.7.4.12, 2.7.4.13, 2.7.4.9
   ATP + dTMP <-> dTDP + ADP  (cytosol)
   Genes: ECIAI39_2063

73. Nucleoside-diphosphate kinase (ATP:dTDP) (NDPK4), EC 2.7.4.6
   ATP + dTDP <-> ADP + dTTP  (cytosol)
   Genes: ECIAI39_0197 or ECIAI39_2719

74. Nucleoside triphosphate pyrophosphorylase (dttp) (NTPP7), EC 3.6.1.19, 3.6.1.9
   H2O + dTTP -> dTMP + Diphosphate + H+  (cytosol)
   Genes: ECIAI39_3200 or ECIAI39_2398

75. 5'-nucleotidase (dTMP) (NTD5), EC 3.1.3.35, 3.1.3.5, 3.1.3.89
   H2O + dTMP -> Thymidine + Phosphate  (cytosol)
   Genes: ECIAI39_2438 or ECIAI39_2933 or ECIAI39_4845

76. Thymidine kinase (ATP:thymidine) (TMDK1), EC 2.7.1.145, 2.7.1.21
   ATP + Thymidine -> ADP + dTMP + H+  (cytosol)
   Genes: ECIAI39_1573

77. Uridylate kinase (dUMP) (URIDK2r), EC 2.7.4.13, 2.7.4.4, 2.7.4.9
   ATP + dUMP <-> ADP + dUDP  (cytosol)
   Genes: ECIAI39_0173

78. Nucleoside-diphosphate kinase (ATP:dUDP) (NDPK6), EC 2.7.4.6
   dUDP + ATP <-> dUTP + ADP  (cytosol)
   Genes: ECIAI39_2719 or ECIAI39_0197

79. Nucleoside triphosphate pyrophosphorylase (dctp) (NTPP3), EC 3.6.1.12, 3.6.1.65, 3.6.1.9
   H2O + dCTP -> Diphosphate + H+ + dCMP  (cytosol)
   Genes: ECIAI39_3200 or ECIAI39_2398 or ECIAI39_1295

80. 5'-nucleotidase (dCMP) (NTD3), EC 3.1.3.5, 3.1.3.89
   dCMP + H2O -> Deoxycytidine + Phosphate  (cytosol)
   Genes: ECIAI39_2933 or ECIAI39_2438

81. Deoxycytidine deaminase (DCYTD), EC 3.5.4.5
   H+ + Deoxycytidine + H2O -> Deoxyuridine + Ammonium  (cytosol)
   Genes: ECIAI39_2282

82. Ribonucleoside-diphosphate reductase (CDP) (glutaredoxin) (RNDR3b)
   CDP + glutaredoxin (reduced) -> H2O + dCDP + glutaredoxin (oxidized)  (cytosol)
   Genes: (ECIAI39_0828 and (ECIAI39_2865 and ECIAI39_2866)) or (ECIAI39_4131 and (ECIAI39_2865 and ECIAI39_2866)) or (ECIAI39_1402 and (ECIAI39_2865 and ECIAI39_2866)) or (ECIAI39_2099 and (ECIAI39_2865 and ECIAI39_2866))

83. Nucleoside triphosphate pyrophosphorylase (ctp) (NTPP4), EC 3.6.1.65, 3.6.1.8, 3.6.1.9
   H2O + CTP -> CMP + Diphosphate + H+  (cytosol)
   Genes: ECIAI39_1295 or ECIAI39_3200

84. Ribonucleoside-triphosphate reductase (CTP) (flavodoxin) (RNTR3c2)
   2 Flavodoxin reduced + 2 H+ + CTP -> dCTP + H2O + 2 flavodoxin semi oxidized  (cytosol)
   Genes: (ECIAI39_0642 and ECIAI39_3072 and ECIAI39_4713 and ECIAI39_4712) or (ECIAI39_3311 and ECIAI39_3072 and ECIAI39_4713 and ECIAI39_4712) or (ECIAI39_0642 and ECIAI39_4713) or (ECIAI39_3311 and ECIAI39_4713)

85. Gp4G hydrolase (GP4GH)
   P1,P4-Bis(5'-guanosyl) tetraphosphate + H2O -> 2 H+ + 2 GDP  (cytosol)
   Genes: ECIAI39_0052

86. GTP amine hydrolysis (spontaneous) (GTPHs)
   H+ + GTP + H2O -> XTP + Ammonium  (cytosol)
   Genes: none (spontaneous)

87. Nucleoside-triphosphatase (XTP) (NTP12), EC 3.6.1
   XTP + H2O -> Phosphate + XDP + H+  (cytosol)
   Genes: ECIAI39_4927

88. Nucleoside triphosphate pyrophosphorylase (xtp) (NTPP11), EC 3.6.1.-, 3.6.1.66
   H2O + XTP -> Xanthosine 5'-phosphate + Diphosphate + H+  (cytosol)
   Genes: ECIAI39_3372

89. Guanylate cyclase (GUACYC), EC 4.6.1.1, 4.6.1.2
   GTP -> 3',5'-Cyclic GMP + Diphosphate  (cytosol)

90. 3',5'-cyclic-nucleotide phosphodiesterase (PDE4), EC 3.1.4.17, 3.1.4.35
   H2O + 3',5'-Cyclic GMP -> GMP + H+  (cytosol)
   Genes: dosP

91. Nucleoside-diphosphate kinase (ATP:GDP) (NDPK1), EC 2.7.4.6
   ATP + GDP <-> ADP + GTP  (cytosol)
   Genes: ECIAI39_0197 or ECIAI39_2719

92. Nucleoside-diphosphate kinase (ATP:UDP) (NDPK2), EC 2.7.4.6
   ATP + UDP <-> ADP + UTP  (cytosol)
   Genes: ECIAI39_0197 or ECIAI39_2719

93. Nucleoside triphosphate pyrophosphorylase (utp) (NTPP8), EC 3.6.1.8, 3.6.1.9
   UTP + H2O -> UMP + Diphosphate + H+  (cytosol)
   Genes: ECIAI39_3200

94. Ribonucleoside-triphosphate reductase (UTP) (flavodoxin) (RNTR4c2)
   2 Flavodoxin reduced + 2 H+ + UTP -> 2 flavodoxin semi oxidized + H2O + dUTP  (cytosol)
   Genes: (ECIAI39_0642 and ECIAI39_3072 and ECIAI39_4713 and ECIAI39_4712) or (ECIAI39_3311 and ECIAI39_3072 and ECIAI39_4713 and ECIAI39_4712) or (ECIAI39_0642 and ECIAI39_4713) or (ECIAI39_3311 and ECIAI39_4713)

95. Nicotinate-nucleotide adenylyltransferase (NNATr), EC 2.7.7.1, 2.7.7.18
   ATP + Nicotinate D-ribonucleotide + H+ <-> Deamino-NAD+ + Diphosphate  (cytosol)
   Genes: ECIAI39_0614

96. 5'-nucleotidase (XMP) (NTD10pp), EC 3.1.3.5
   H2O + Xanthosine 5'-phosphate -> Phosphate + Xanthosine  (periplasm)
   Genes: ECIAI39_4476

97. 5'-nucleotidase (IMP) (NTD11pp), EC 3.1.3.5, 3.1.3.99
   H2O + IMP -> Inosine + Phosphate  (periplasm)
   Genes: ECIAI39_4476

98. 5'-nucleotidase (dIMP) (periplasm) (NTD12pp)
   dIMP + H2O -> Deoxyinosine + Phosphate  (periplasm)
   Genes: ECIAI39_4476

99. 5'-nucleotidase (dUMP) (NTD1pp), EC 3.1.3.5, 3.1.3.89
   H2O + dUMP -> Phosphate + Deoxyuridine  (periplasm)
   Genes: ECIAI39_4476

100. 5'-nucleotidase (UMP) (NTD2pp), EC 3.1.3.5
   H2O + UMP -> Uridine + Phosphate  (periplasm)
   Genes: ECIAI39_4476

101. 5'-nucleotidase (dCMP) (NTD3pp), EC 3.1.3.5, 3.1.3.89
   H2O + dCMP -> Deoxycytidine + Phosphate  (periplasm)
   Genes: ECIAI39_4476

102. 5'-nucleotidase (CMP) (NTD4), EC 3.1.3.5, 3.1.3.91
   CMP + H2O -> Cytidine + Phosphate  (cytosol)
   Genes: ECIAI39_2933

103. Cytidine deaminase (CYTD), EC 3.5.4.5
   Cytidine + H2O + H+ -> Uridine + Ammonium  (cytosol)
   Genes: ECIAI39_2282

104. Cytidine kinase (GTP) (CYTDK2), EC 2.7.1.213, 2.7.1.48
   GTP + Cytidine -> CMP + GDP + H+  (cytosol)
   Genes: ECIAI39_0947

105. 5'-nucleotidase (CMP) (NTD4pp), EC 3.1.3.5, 3.1.3.91
   CMP + H2O -> Cytidine + Phosphate  (periplasm)
   Genes: ECIAI39_4476

106. 5'-nucleotidase (dTMP) (NTD5pp), EC 3.1.3.35, 3.1.3.5, 3.1.3.89
   dTMP + H2O -> Phosphate + Thymidine  (periplasm)
   Genes: ECIAI39_4476

107. 5'-nucleotidase (dAMP) (NTD6pp), EC 3.1.3.5, 3.1.3.89
   H2O + dAMP -> Deoxyadenosine + Phosphate  (periplasm)
   Genes: ECIAI39_4476

108. 5'-nucleotidase (AMP) (NTD7), EC 3.1.3.5
   H2O + AMP -> Phosphate + Adenosine  (cytosol)
   Genes: ECIAI39_2933

109. Adenosine deaminase (ADA), EC 3.5.4.4
   H2O + Adenosine + H+ -> Inosine + Ammonium  (cytosol)
   Genes: ECIAI39_1434

110. Adenosine kinase (ADNK1), EC 2.7.1.20, 2.7.1.74
   ATP + Adenosine -> ADP + AMP + H+  (cytosol)
   Genes: ECIAI39_0197

111. 5'-nucleotidase (AMP) (NTD7pp), EC 3.1.3.5
   H2O + AMP -> Adenosine + Phosphate  (periplasm)
   Genes: ECIAI39_4476

112. 5'-nucleotidase (dGMP) (NTD8pp), EC 3.1.3.5, 3.1.3.89
   dGMP + H2O -> Deoxyguanosine + Phosphate  (periplasm)
   Genes: ECIAI39_4476

113. 5'-nucleotidase (GMP) (NTD9pp), EC 3.1.3.5
   GMP + H2O -> Guanosine + Phosphate  (periplasm)
   Genes: ECIAI39_4476

114. Nucleoside-triphosphatase (ATP) (NTP1), EC 3.6.1.15, 3.6.1.3, 3.6.1.5
   ATP + H2O -> ADP + Phosphate + H+  (cytosol)
   Genes: ECIAI39_4626

115. Nucleoside-triphosphatase (GTP) (NTP3), EC 3.6.1.15, 3.6.1.5, 3.6.5.1
   H2O + GTP -> GDP + Phosphate + H+  (cytosol)
   Genes: ECIAI39_4626

116. Nucleoside-triphosphatase (GTP) (periplasm) (NTP3pp), EC 3.6.1.15, 3.6.1.5, 3.6.5.1
   GTP + H2O -> GDP + H+ + Phosphate  (periplasm)
   Genes: ECIAI39_2166

117. Nucleoside triphosphate pyrophosphorylase (gtp) (NTPP2), EC 3.6.1.-, 3.6.1.8, 3.6.1.9
   H2O + GTP -> GMP + Diphosphate + H+  (cytosol)
   Genes: ECIAI39_0102 or ECIAI39_3200

118. Nucleoside triphosphate pyrophosphorylase (atp) (NTPP6), EC 3.6.1.8, 3.6.1.9
   ATP + H2O -> AMP + Diphosphate + H+  (cytosol)
   Genes: ECIAI39_3200

119. Nucleoside triphosphate tripolyhydrolase (NTPTP2)
   GTP + H2O -> Guanosine + Inorganic triphosphate  (cytosol)
   Genes: ECIAI39_0164

120. Ribonucleoside-diphosphate reductase (ADP) (RNDR1), EC 1.17.4.1
   Reduced thioredoxin + ADP -> H2O + dADP + Oxidized thioredoxin  (cytosol)
   Genes: ((ECIAI39_2376 and ECIAI39_2377) and ECIAI39_2790) or ((ECIAI39_2376 and ECIAI39_2377) and ECIAI39_3006)

121. Deoxyadenylate kinase (DADK), EC 2.7.4.11, 2.7.4.13, 2.7.4.3
   dAMP + ATP <-> ADP + dADP  (cytosol)
   Genes: ECIAI39_0197

122. Nucleoside-diphosphate kinase (ATP:dADP) (NDPK8), EC 2.7.4.6
   ATP + dADP <-> ADP + dATP  (cytosol)
   Genes: ECIAI39_0197 or ECIAI39_2719

123. DATP amine hydrolysis (spontaneous) (DATPHs)
   dATP + H2O + H+ -> dITP + Ammonium  (cytosol)
   Genes: none (spontaneous)

124. Nucleoside-triphosphatase (dITP) (NTP11)
   H2O + dITP -> dIDP + Phosphate + H+  (cytosol)
   Genes: ECIAI39_4927

125. Nucleoside triphosphate pyrophosphorylase (ditp) (NTPP10), EC 3.6.1.-, 3.6.1.66
   dITP + H2O -> Diphosphate + dIMP + H+  (cytosol)
   Genes: ECIAI39_3372

126. 5'-nucleotidase (dIMP) (NTD12)
   H2O + dIMP -> Deoxyinosine + Phosphate  (cytosol)
   Genes: ECIAI39_2438 or ECIAI39_2933

127. Nucleoside triphosphate pyrophosphorylase (datp) (NTPP5), EC 3.6.1.19, 3.6.1.9
   dATP + H2O -> H+ + Diphosphate + dAMP  (cytosol)
   Genes: ECIAI39_3200 or ECIAI39_1184

128. 5'-nucleotidase (dAMP) (NTD6), EC 3.1.3.5, 3.1.3.89
   H2O + dAMP -> Deoxyadenosine + Phosphate  (cytosol)
   Genes: ECIAI39_2438 or ECIAI39_2933

129. Deoxyadenosine deaminase (DADA), EC 3.5.4.4
   Deoxyadenosine + H2O + H+ -> Ammonium + Deoxyinosine  (cytosol)
   Genes: ECIAI39_1434

130. Ribonucleoside-diphosphate reductase (ADP) (glutaredoxin) (RNDR1b)
   ADP + glutaredoxin (reduced) -> H2O + dADP + glutaredoxin (oxidized)  (cytosol)
   Genes: (ECIAI39_2099 and (ECIAI39_2865 and ECIAI39_2866)) or (ECIAI39_4131 and (ECIAI39_2865 and ECIAI39_2866)) or (ECIAI39_1402 and (ECIAI39_2865 and ECIAI39_2866)) or (ECIAI39_0828 and (ECIAI39_2865 and ECIAI39_2866))

131. Ribonucleoside-diphosphate reductase (GDP) (RNDR2), EC 1.17.4.1
   Reduced thioredoxin + GDP -> H2O + Oxidized thioredoxin + dGDP  (cytosol)
   Genes: ((ECIAI39_2376 and ECIAI39_2377) and ECIAI39_3006) or ((ECIAI39_2376 and ECIAI39_2377) and ECIAI39_2790)

132. Deoxyguanylate kinase (dGMP:ATP) (DGK1), EC 2.7.4.12, 2.7.4.13, 2.7.4.8
   dGMP + ATP <-> ADP + dGDP  (cytosol)
   Genes: ECIAI39_4170

133. Nucleoside-diphosphate kinase (ATP:dGDP) (NDPK5), EC 2.7.4.6
   dGDP + ATP <-> dGTP + ADP  (cytosol)
   Genes: ECIAI39_0197 or ECIAI39_2719

134. Nucleoside triphosphate pyrophosphorylase (dgtp) (NTPP1), EC 3.6.1.-, 3.6.1.19, 3.6.1.9
   H2O + dGTP -> H+ + dGMP + Diphosphate  (cytosol)
   Genes: ECIAI39_0102 or ECIAI39_3200

135. 5'-nucleotidase (dGMP) (NTD8), EC 3.1.3.5, 3.1.3.89
   H2O + dGMP -> Deoxyguanosine + Phosphate  (cytosol)
   Genes: ECIAI39_2438 or ECIAI39_2933

136. Nucleoside triphosphate tripolyhydrolase (NTPTP1), EC 3.1.5.1
   H2O + dGTP -> Inorganic triphosphate + Deoxyguanosine  (cytosol)
   Genes: ECIAI39_0164

137. Ribonucleoside-diphosphate reductase (GDP) (glutaredoxin) (RNDR2b)
   GDP + glutaredoxin (reduced) -> H2O + glutaredoxin (oxidized) + dGDP  (cytosol)
   Genes: (ECIAI39_0828 and (ECIAI39_2865 and ECIAI39_2866)) or (ECIAI39_4131 and (ECIAI39_2865 and ECIAI39_2866)) or (ECIAI39_2099 and (ECIAI39_2865 and ECIAI39_2866)) or (ECIAI39_1402 and (ECIAI39_2865 and ECIAI39_2866))

138. Ribonucleoside-diphosphate reductase (UDP) (RNDR4), EC 1.17.4.1
   Reduced thioredoxin + UDP -> dUDP + H2O + Oxidized thioredoxin  (cytosol)
   Genes: ((ECIAI39_2376 and ECIAI39_2377) and ECIAI39_3006) or ((ECIAI39_2376 and ECIAI39_2377) and ECIAI39_2790)

139. Ribonucleoside-diphosphate reductase (UDP) (glutaredoxin) (RNDR4b)
   UDP + glutaredoxin (reduced) -> H2O + dUDP + glutaredoxin (oxidized)  (cytosol)
   Genes: (ECIAI39_0828 and (ECIAI39_2865 and ECIAI39_2866)) or (ECIAI39_2099 and (ECIAI39_2865 and ECIAI39_2866)) or (ECIAI39_4131 and (ECIAI39_2865 and ECIAI39_2866)) or (ECIAI39_1402 and (ECIAI39_2865 and ECIAI39_2866))

140. Ribonucleoside-triphosphate reductase (ATP) (flavodoxin) (RNTR1c2)
   ATP + 2 H+ + 2 Flavodoxin reduced -> dATP + H2O + 2 flavodoxin semi oxidized  (cytosol)
   Genes: (ECIAI39_0642 and ECIAI39_3072 and ECIAI39_4713 and ECIAI39_4712) or (ECIAI39_3311 and ECIAI39_3072 and ECIAI39_4713 and ECIAI39_4712) or (ECIAI39_0642 and ECIAI39_4713) or (ECIAI39_3311 and ECIAI39_4713)

141. Ribonucleoside-triphosphate reductase (GTP) (flavodoxin) (RNTR2c2)
   2 H+ + GTP + 2 Flavodoxin reduced -> H2O + 2 flavodoxin semi oxidized + dGTP  (cytosol)
   Genes: (ECIAI39_0642 and ECIAI39_3072 and ECIAI39_4713 and ECIAI39_4712) or (ECIAI39_3311 and ECIAI39_3072 and ECIAI39_4713 and ECIAI39_4712) or (ECIAI39_0642 and ECIAI39_4713) or (ECIAI39_3311 and ECIAI39_4713)